One subsystem of The Consensus Genome-Scale Metabolic Model of Yeast (hongzhonglu/digital_cell_course), a genome-scale metabolic model of Saccharomyces cerevisiae S288C: 4 reactions and 2 genes.

- H+ [mitochondrion] <-> H+ [mitochondrial membrane]. H+ transport, mitochondrion-mitochondrial membrane, no gene assigned. MetaNetX MNXR100765.
- glycerol 3-phosphate [mitochondrion] <-> glycerol 3-phosphate [mitochondrial membrane]. glycerol 3-phosphate transport, mitochondrion-mitochondrial membrane, no gene assigned. MetaNetX MNXR100308.
- phosphate [mitochondrion] <-> phosphate [mitochondrial membrane]. phosphate transport, mitochondrion-mitochondrial membrane, encoded by PIC2 [YER053C] or MIR1 [YJR077C]. MetaNetX MNXR102871.
- diphosphate [mitochondrion] <-> diphosphate [mitochondrial membrane]. diphosphate transport, mitochondrion-mitochondrial membrane, no gene assigned. MetaNetX MNXR103112.

Genes: PIC2, MIR1

Subsystem: Transport [m, mm]